Methionine and cysteine metabolism in Salmonella enterica subsp enterica serovar Enteritidis str CDC 2010K 0899
Subsystem of AGORA2 Salmonella enterica subsp enterica serovar Enteritidis str CDC 2010K 0899, a genome-scale metabolic model of Salmonella enterica subsp enterica serovar Enteritidis str CDC 2010K 0899, version 2.01. It holds 20 reactions and 22 genes.

- 5 Methyltetrahydropteroyltri L glutamate + S-Adenosyl-L-homocysteine + proton <=> S-Adenosyl-L-methionine + Tetrahydropteroyltri L glutamate in the cytosol. Methyltransferase (EC 2.1.1.-), encoded by SEEE0899_RS24475.
- S-Adenosyl-L-homocysteine + Water <=> Adenine + S-Ribosyl-L-homocysteine in the cytosol. S-adenosylhomocysteine nucleosidase reversible (EC 3.2.2.9), encoded by SEEE0899_RS27285 and SEEE0899_RS27285.
- S-Ribosyl-L-homocysteine => 4,5-dihydroxy-2,3-pentanedione + L-homocysteine in the cytosol. S-ribosylhomocysteine cleavage enzyme (EC 4.4.1.21), encoded by SEEE0899_RS26000.
- L-homocysteine + L-serine => L-cystathionine + Water in the cytosol. Cystathionine Beta-Synthase (EC 4.2.1.22), encoded by 885385.3.1422_7.peg or 885385.3.3987_5.peg.
- L-cystathionine + Water => L-homocysteine + Ammonium + Pyruvate in the cytosol. cystathionine b-lyase (EC 4.4.1.8), encoded by 885385.3.3836_18.peg.
- 5-Methyltetrahydrofolate + L-homocysteine => proton + L-methionine + 5,6,7,8-Tetrahydrofolate in the cytosol. Methionine Synthase (EC 2.1.1.13), encoded by 885385.3.1130.peg.
- ATP + Water + L-methionine => S-Adenosyl-L-methionine + hydrogenphosphate + Diphosphate in the cytosol. Methionine Adenosyltransferase (EC 2.5.1.6), encoded by SEEE0899_RS41695.
- L-Methionine Sulfoxide + Reduced thioredoxin <=> Water + L-methionine + Oxidized thioredoxin in the cytosol. L-methionine-S-oxide reductase, reversible (EC 1.8.4.13, 1.8.4.14), encoded by SEEE0899_RS28390.
- O-Acetyl-L-serine + Reduced thioredoxin + thiosulfate(2-) <=> Acetate + L-cysteine + proton + Sulfite + Oxidized thioredoxin in the cytosol. cysteine synthase (Thiosulfate) (EC 2.5.1.47), encoded by SEEE0899_RS42770.
- L-cysteine + Water => Hydrogen sulfide + Ammonium + Pyruvate in the cytosol. Cysteine Desulfhydrase (EC 4.4.1.1), encoded by SEEE0899_RS42045.
- O-Acetyl-L-serine + Hydrogen sulfide => Acetate + L-cysteine + proton in the cytosol. cysteine synthase (EC 2.5.1.47), encoded by 885385.3.1422_7.peg or 885385.3.3987_5.peg.
- O-Acetyl-L-homoserine + L-cysteine => Acetate + L-cystathionine + proton in the cytosol. O-Acetyl-L-homoserine succinate-lyase (adding cysteine) (EC 2.5.1.48), encoded by 885385.3.251.peg.
- L-cysteine + O-Succinyl-L-homoserine <=> L-cystathionine + proton + Succinate in the cytosol. O-succinylhomoserine lyase reversible (EC 4.2.99.9), encoded by SEEE0899_RS25295.
- Water + O-Succinyl-L-homoserine <=> 2-Oxobutanoate + proton + Ammonium + Succinate in the cytosol. O-succinylhomoserine lyase (elimination), reversible (EC 4.2.99.9), encoded by SEEE0899_RS25295.
- 5 Methyltetrahydropteroyltri L glutamate + L-homocysteine => L-methionine + Tetrahydropteroyltri L glutamate in the cytosol. 5 methyltetrahydropteroyltriglutamate homocysteine S methyltransferase (EC 2.1.1.14), encoded by 885385.3.70_18.peg.
- L-homoserine + Succinyl-CoA => Coenzyme A + O-Succinyl-L-homoserine in the cytosol. homoserine O-succinyltransferase (EC 2.3.1.46), encoded by 885385.3.1138.peg.
- Phosphoadenosine phosphosulfate + Reduced thioredoxin => 2 proton + adenosine 3,5-bismonophosphate(4-) + Sulfite + Oxidized thioredoxin in the cytosol. RE3009C, encoded by SEEE0899_RS40945 and unknown gene.
- Acetyl-CoA + L-serine => O-Acetyl-L-serine + Coenzyme A in the cytosol. Serine acetyltransferase (EC 2.3.1.30), encoded by 885385.3.3464_1.peg.
- 2-keto-4-methylthiobutyrate + L-glutamate => 2-Oxoglutarate + L-methionine in the cytosol. 2-keto-4-methylthiobutyrate transamination (EC 2.6.1.5, 2.6.1.57), encoded by SEEE0899_RS30070.
- L-serine => Ammonium + Pyruvate in the cytosol. L-Serine Ammonia-Lyase Ec:4.3.1.17, encoded by (SEEE0899_RS43935 or SEEE0899_RS31735 or SEEE0899_RS33295 or SEEE0899_RS41095) and (SEEE0899_RS43935 or SEEE0899_RS31735 or SEEE0899_RS33295 or SEEE0899_RS41095).